SRR9206196.asm1 (Gibbons-Lab/2021_microbiome_course_data), a genome-scale metabolic model of an organism or community that the file does not name: subsystems with one or two reactions
The model file names no subsystems; reactions are grouped by the subsystem or pathway that their identifiers have in BiGG, VMH, KEGG or MetaCyc, so a group may be only a fragment of its pathway.

Alternate Carbon
1. 1,3-propanediol dehydrogenase (13PPDH2_1)
   H+ + L-Lactaldehyde + NADPH <=> 1,3-Propanediol + NADP+  (cytosol)
   Genes: k141_88_53

Pantothenate and CoA biosynthesis
1. 2-dehydropantoate formaldehyde-lyase (3-methyl-2-oxobutanoate-forming) (2DHPFALDL), EC 2.1.2.11, 4.1.2.12
   2-Dehydropantoate <=> 3-Methyl-2-oxobutanoate + Formaldehyde  (cytosol)
   Genes: k141_300_54
2. Pantoate---beta-alanine ligase (PBAL), EC 6.3.2.1
   Beta-Alanine + ATP + (R)-Pantoate => AMP + H+ + (R)-Pantothenate + Diphosphate  (cytosol)
   Genes: k141_85_13

Urea cycle and metabolism of amino groups
1. 4-Aminobutyraldehyde:NAD+ oxidoreductase (4ABUTD), EC 1.2.1.3
   4-Aminobutanal + H2O + NADP+ <=> 4-Aminobutanoate + 2 H+ + NADPH  (cytosol)

Transport of unknown mechanism
1. 4 Aminobenzoate mitochondrial transport via diffusion (4ABZt)
   4-Aminobenzoate [cytosol] <=> 4-Aminobenzoate [extracellular space]
2. IBTOLt
   Isobutanol [cytosol] => Isobutanol [extracellular space]

PHB byosynthesis
1. Acetoacetyl CoA reductase (AACOAR_syn), EC 1.1.1.36
   Acetoacetyl-CoA + H+ + NADPH <=> (R)-3-Hydroxybutyryl-CoA + NADP+  (cytosol)
   Genes: k141_276_57

Aminosugars metabolism
1. Phosphoacetylglucosamine mutase (ACGAMPM), EC 5.4.2.3
   N-Acetyl-D-glucosamine 6-phosphate <=> N-Acetyl-D-glucosamine 1-phosphate  (cytosol)

Alternate Carbon, Butanediol Metabolism
1. Acetoin dehydrogenase (ACTD2)
   R Acetoin + CoA + NAD+ => Acetaldehyde + Acetyl-CoA + H+ + NADH  (cytosol)
   Genes: k141_324_171

Amino acid metabolism: Cysteine and Methionine metabolism
1. O-aceytlhomoserine thiol lyase (AHSERL2_1)
   O Acetyl L homoserine + Hydrogen sulfide => Acetate + L-Homocysteine + H+  (cytosol)
   Genes: k141_324_125

IMP Biosynthesis
1. Phosphoribosylaminoimidazole carboxylase (AIRCr), EC 4.1.1.21
   5-amino-1-(5-phospho-D-ribosyl)imidazole + CO2 <=> 5-amino-1-(5-phospho-D-ribosyl)imidazole-4-carboxylate + H+  (cytosol)
   Genes: k141_73_13 or k141_73_14 or (k141_73_13 and k141_73_14)

Glycerolipid metabolism
1. Alcohol dehydrogenase  glycerol  NADP (ALCD19y), EC 1.1.1.2, 1.1.1.21, 1.1.1.372, 1.1.1.72
   D-Glyceraldehyde + H+ + NADPH <=> Glycerol + NADP+  (cytosol)
   Genes: k141_271_213 or k141_271_96 or k141_28_139

Ubiquinone Biosynthesis
1. S-adenosylmethione:2-demthylmenaquinone methyltransferase (menaquinone 8) (AMMQT8)
   2-Demethylmenaquinone 8 + S-Adenosyl-L-methionine + H+ => S-Adenosyl-L-homocysteine + Menaquinol 8  (cytosol)
   Genes: k141_271_405

beta-Alanine metabolism
1. Nalpha-(beta-alanyl)-L-histidine hydrolase IR (NBAHH_ir)
   L-Carnosine + H2O => Beta-Alanine + L-Histidine  (cytosol)
   Genes: k141_324_20 or k141_324_232 or k141_85_131
2. B alanine pyruvate aminotransferase (APATr), EC 2.6.1.18
   Beta-Alanine + Pyruvate <=> L-Alanine + Malonate semialdehyde  (cytosol)

Cofactor and Prosthetic Group Biosynthesis, Pantothenate and CoA Biosynthesis
1. ATP:pantetheine-4'-phosphate adenylyltransferase (APPAT), EC 2.7.7.3
   ATP + H+ + Pantetheine 4'-phosphate => Dephospho-CoA + Diphosphate  (cytosol)
   Genes: k141_251_574

Urea cycle/amino group metabolism
1. Arginase (ARGN), EC 3.5.3.1
   L-Arginine + H2O => Ornithine + Urea  (cytosol)
   Genes: k141_28_45

Phenylalanine, tyrosine and tryptophan biosynthesis
1. ARNO
   L-Arogenate + NAD+ => CO2 + H+ + NADH + L-Tyrosine  (cytosol)
   Genes: k141_67_19
2. Quinate dehydrogenase  NADP (QUIDHy)
   NADP+ + Quinate <=> 3-Dehydroquinate + H+ + NADPH  (cytosol)
   Genes: k141_324_40

Cell Envelope Biosynthesis, Cellulose Metabolism
1. Beta glucosidase  periplasmic (BGLApp)
   Cellobiose + H2O => 2 D-Glucose  (periplasm)
   Genes: k141_251_255

ROS Detoxification
1. Catalase (CAT), EC 1.11.1.21, 1.11.1.6
   2 Hydrogen peroxide => 2 H2O + O2  (cytosol)
   Genes: k141_271_416 or k141_85_121
2. Superoxide dismutase (SPODM), EC 1.15.1.1
   2 H+ + 2 Superoxide anion => Hydrogen peroxide + O2  (cytosol)
   Genes: k141_251_436

Other Amino Acid Metabolism
1. Choline dehydrogenase (CHOLD), EC 1.1.1.1
   Choline + NAD+ => Betaine aldehyde + H+ + NADH  (cytosol)
   Genes: k141_271_213 or k141_28_139

Other function
1. Choline dehydrogenase  FAD dependent (CHOLD2), EC 1.1.99.1
   Choline + FAD => Betaine aldehyde + FADH2  (cytosol)
   Genes: k141_271_213

Membrane bioenergetics
1. Menaquinol oxidase  71 protons (CYTB_B2)
   2 H+ [cytosol] + Menaquinol 7 [cytosol] + 0.5 O2 [cytosol] => H2O [cytosol] + 2 H+ [extracellular space] + Menaquinone 7 [cytosol]
   Genes: k141_28_81 or (k141_28_80 and k141_28_81)

Energy Metabolism
1. Menaquinone:FAD oxidoreductase (FADMQOR)
   FADH2 + Menaquinone 8 => FAD + Menaquinol 8  (cytosol)
   Genes: k141_181_155 or (k141_181_155 and k141_181_156)
2. Hydrogenase (menaquinone8: 2 protons) (HYD2)
   Hydrogen [cytosol] + 2 H+ [cytosol] + Menaquinone 8 [cytosol] => 2 H+ [extracellular space] + Menaquinol 8 [cytosol]
   Genes: k141_65_55

Cholesterol metabolism
1. Farnesyltranstransferase (FRTT), EC 2.5.1.29
   Farnesyl diphosphate + Isopentenyl diphosphate => Geranylgeranyl diphosphate + Diphosphate  (cytosol)
   Genes: k141_232_16 or k141_251_117 or k141_271_298

Alternate Carbon, Ascorbate and Aldarate Metabolism
1. Glucoronate dehydrogenase (GLCURDH)
   D-Glucuronate + H2O + NAD+ <=> D-Glucarate + 2 H+ + NADH  (cytosol)

Glucan Metabolism
1. Glucan hydrolysis by beta-1,4- and beta-1,3 glucosidase (GLS)
   Beta-1,3/1,4-glucan (Barley, n=4, Glc beta1->3,4 Glc) + 3 H2O => 4 D-Glucose  (cytosol)
   Genes: k141_251_255 or k141_317_68
2. Glucan hydrolysis by beta-1,4- and beta-1,3 glucosidase (GLS2)
   Beta-1,3/1,4-glucan (Barley, n=6, Glc beta1->3,4 Glc) + 5 H2O => 6 D-Glucose  (cytosol)
   Genes: k141_251_255 or k141_317_68

Putative Transporters
1. 4-aminobutyrate/glutamate antiport (GLUABUTt7)
   4-Aminobutanoate [cytosol] + L-Glutamate [extracellular space] <=> 4-Aminobutanoate [extracellular space] + L-Glutamate [cytosol]
   Genes: k141_251_487

Glyoxylate Metabolism
1. Glycolate dehydrogenase (NAD) (GLYCLTDx), EC 1.1.1.26, 1.1.1.29, 1.1.1.79
   Glyoxylate + H+ + NADH => Glycolate + NAD+  (cytosol)
   Genes: k141_181_55

Photorespiration/Glyoxylate Degredation
1. Gylcine dehydrogenase (deamidating) (GLYDHDA)
   Glyoxylate + H+ + NADH + Ammonium => Glycine + H2O + NAD+  (cytosol)
   Genes: k141_324_228

Glutathione metabolism
1. Glutathione peridoxase (GTHPi), EC 1.11.1.9
   2 Reduced glutathione + Hydrogen peroxide => Oxidized glutathione + 2 H2O  (cytosol)
   Genes: k141_251_121 or k141_324_152

Teichoic acid biosynthesis
1. Trans-hexaprenyltranstransferase (HEXTT), EC 2.5.1.-
   All trans Hexaprenyl diphosphate + Isopentenyl diphosphate => All-trans-Heptaprenyl diphosphate + Diphosphate  (cytosol)
   Genes: k141_271_298

Sulfite metabolism
1. 3-Mercaptopyruvate:Cyanide Sulfurtransferase (HMR_6515)
   Mercaptopyruvate + Sulfite => Pyruvate + Thiosulfate  (cytosol)

Citrate cycle (TCA cycle)
1. Isocitrate dehydrogenase (NAD) (ICDHx), EC 1.1.1.286, 1.1.1.41
   Isocitrate + NAD+ <=> 2-Oxoglutarate + CO2 + NADH  (cytosol)
   Genes: k141_164_29

Fatty acid elongation
1. B-ketoacyl synthetase (palmitate, n-C16:0) (KAS8), EC 2.3.1.41, 2.3.1.85
   Acetyl-CoA + 20 H+ + 7 Malonyl CoA + 14 NADPH => 7 CO2 + 8 CoA + 6 H2O + Hexadecanoate (n-C16:0) + 14 NADP+  (cytosol)
   Genes: (k141_251_498 and k141_67_22) or (k141_276_57 and k141_67_22 and k141_85_83) or (k141_251_498 and k141_271_403 and k141_276_57 and k141_67_22 and k141_85_83)

Laminarine Metabolism
1. Laminaribiase (LMN2)
   H2O + Laminaribiose => 2 D-Glucose  (cytosol)
   Genes: k141_251_255 or k141_317_68

Lysine metabolism
1. Lysine racemase (LYSRC), EC 5.1.1.5, 5.1.1.9
   L-Lysine <=> D-Lysine  (cytosol)
   Genes: k141_317_40

Mannan Metabolism
1. Mannase (MANA2)
   H2O + Mannotriose (beta-1,4) => D-Mannose + Mannobiose (beta-1,4)  (cytosol)
   Genes: k141_318_25
2. Mannase (MANA1)
   H2O + Mannobiose (beta-1,4) => 2 D-Mannose  (cytosol)
   Genes: k141_318_25

Cofactor and Prosthetic Group Biosynthesis, Terpenoid backbone biosynthesis
1. 2-C-methyl-D-erythritol 4-phosphate cytidylyltransferase (MEPCT_1)
   2-C-methyl-D-erythritol 4-phosphate + CTP + H+ => 4-(cytidine 5'-diphospho)-2-C-methyl-D-erythritol + Diphosphate  (cytosol)
   Genes: k141_85_20

Inositol phosphate metabolism
1. Myo Inositol 1 phosphate synthase (MI1PS), EC 5.5.1.4
   D-Glucose 6-phosphate => 1D-myo-Inositol 1-phosphate  (cytosol)

Cofactor biosynthesis: Folate biosynthesis
1. 5, 10 methylenetetrahydrofolate reductase NADPH (MTHFR3_1), EC 1.5.1.20
   2 H+ + 5,10-Methylenetetrahydrofolate + NADPH => 5-Methyltetrahydrofolate + NADP+  (cytosol)
   Genes: k141_251_660 or k141_251_661

Other
1. Ammomnium proton dissociation (NH3c)
   H+ + Ammonia <=> Ammonium  (cytosol)
   Genes: none (spontaneous)

Biomass and maintenance functions
1. Nucleoside-triphosphatase (ATP) (NTP1), EC 3.6.1.15, 3.6.1.3, 3.6.1.5, 3.6.1.8, 3.6.3.1, 3.6.3.10, 3.6.3.11, 3.6.3.12, 3.6.3.14, 3.6.3.15, 3.6.3.16, 3.6.3.17, 3.6.3.18, 3.6.3.19, 3.6.3.2, 3.6.3.20, 3.6.3.21, 3.6.3.22, 3.6.3.23, 3.6.3.24, 3.6.3.25, 3.6.3.26, 3.6.3.27, 3.6.3.28, 3.6.3.29, 3.6.3.3, 3.6.3.30, 3.6.3.31, 3.6.3.32, 3.6.3.33, 3.6.3.34, 3.6.3.35, 3.6.3.36, 3.6.3.37, 3.6.3.38, 3.6.3.39, 3.6.3.4, 3.6.3.40, 3.6.3.41, 3.6.3.42, 3.6.3.43, 3.6.3.44, 3.6.3.46, 3.6.3.47, 3.6.3.48, 3.6.3.49, 3.6.3.5, 3.6.3.50, 3.6.3.51, 3.6.3.52, 3.6.3.53, 3.6.3.54, 3.6.3.6, 3.6.3.7, 3.6.3.8, 3.6.3.9, 3.6.4.1, 3.6.4.10, 3.6.4.11, 3.6.4.12, 3.6.4.13, 3.6.4.2, 3.6.4.3, 3.6.4.4, 3.6.4.5, 3.6.4.6, 3.6.4.7, 3.6.4.8, 3.6.4.9
   ATP + H2O => ADP + H+ + Phosphate  (cytosol)
   Genes: k141_181_209 or k141_251_132
2. ATP maintenance requirement (ATPM), EC 3.6.1.15, 3.6.1.3, 3.6.1.5
   ATP + H2O => ADP + H+ + Phosphate  (cytosol)

Nitrite metabolism
1. NTRARz
   Nitrate + Reduced thioredoxin => H2O + Nitrite + Oxidized thioredoxin  (cytosol)
   Genes: k141_251_121

Ubiquinone and other terpenoid-quinone biosynthesis
1. R05611 (OPP)
   All-trans-Heptaprenyl diphosphate + Isopentenyl diphosphate => All-trans-Octaprenyl diphosphate + Diphosphate  (cytosol)

Vitamin B6 metabolism
1. P52O
   2-Oxoglutarate + Pyridoxamine 5'-phosphate => D-Glutamate + Pyridoxal 5'-phosphate  (cytosol)

Gluconeogenesis
1. Pyruvate dehydrogenase (lipoamide) (PDHa), EC 1.2.4.1
   H+ + Lipoamide + Pyruvate => S-Acetyldihydrolipoamide + CO2  (cytosol)
   Genes: k141_324_171
2. Pyruvate dehydrogenase (dihydrolipoamide) reversible (PDHbr), EC 2.3.1.12, 2.3.1.168
   S-Acetyldihydrolipoamide + CoA <=> Acetyl-CoA + Dihydrolipoamide  (cytosol)

Aromatic Compounds Degradation, Phenylacetyl CoA Catabolom
1. Phenethylamine pqq  oxidoreductase  deaminating (PEAMNO2pp)
   H2O + Phenethylamine + Pyrroloquinoline-quinone => Ammonium + Phenylacetaldehyde + Reduced pyrroloquinoline-quinone  (periplasm)

Vitamins and Cofactor Biosynthesis
1. Phosphopantothenate-cysteine ligase (PPNCL), EC 6.3.2.5
   D-4'-Phosphopantothenate + CTP + L-Cysteine => N-((R)-4-Phosphopantothenoyl)-L-cysteine + CDP + H+ + Phosphate  (cytosol)
   Genes: k141_251_393

CoA Biosynthesis
1. 4'-Phosphopantothenate:L-cysteine ligase (PPNCL3), EC 6.3.2.5
   D-4'-Phosphopantothenate + ATP + L-Cysteine => N-((R)-4-Phosphopantothenoyl)-L-cysteine + AMP + H+ + Diphosphate  (cytosol)
   Genes: k141_251_393

Translation
1. Pseudouridylate synthase (PSUDS)
   Alpha-D-Ribose 5-phosphate + Uracil => H2O + Pseudouridine 5 phosphate  (cytosol)
   Genes: k141_251_16

PEP-dependent transporter
1. D-sorbitol transport via PEP:Pyr PTS (SBTpts)
   Phosphoenolpyruvate [cytosol] + D-Sorbitol [extracellular space] => Pyruvate [cytosol] + D-Sorbitol 6-phosphate [cytosol]
   Genes: k141_276_62

Glycogen and sucrose metabolism
1. Sucrose phosphate synthase (SPS), EC 2.4.1.14
   D-Fructose 6-phosphate + UDPglucose => H+ + Sucrose 6-phosphate + UDP  (cytosol)
   Genes: k141_251_149

Thiamine metabolism
1. Thiamine diphosphokinase (TMDPK), EC 2.7.6.2
   ATP + Thiamin => AMP + H+ + Thiamine diphosphate  (cytosol)

Tryptophan metabolism
1. Tryptophan transaminase (TRPTA), EC 2.6.1.27
   2-Oxoglutarate + L-Tryptophan <=> L-Glutamate + Indolepyruvate  (cytosol)
   Genes: k141_181_30 or k141_28_69

Aminosugar metabolism
1. UDP-N-acetyl-D-glucosamine 2-epimerase (Hydrolysis) (UAG2EMA), EC 3.2.1.183, 5.1.3.14, 5.1.3.7
   H2O + UDP-N-acetyl-D-glucosamine <=> N-Acetyl-D-mannosamine + H+ + UDP  (cytosol)
   Genes: k141_251_51 or k141_271_336
2. UDP-N-acetylglucosamine 4-epimerase (UAG4Ei), EC 5.1.3.2, 5.1.3.7
   UDP-N-acetyl-D-glucosamine <=> UDP-N-acetyl-D-galactosamine  (cytosol)
   Genes: k141_251_51 or k141_271_69

Peptidoglycan Metabolism
1. UDP-N-acetylglucosamine-N-acetylmuramyl-(pentapeptide)pyrophosphoryl-undecaprenol N-acetylglucosamine transferase (UAGPT2), EC 2.4.1.227
   Undecaprenyl-diphospho-N-acetylmuramoyl-L-alanyl-gamma-D-glutamyl-L-lysyl-D-alanyl-D-alanine + UDP-N-acetyl-D-glucosamine => H+ + Undecaprenyl-diphospho-N-acetylmuramoyl-(N-acetylglucosamine)-L-alanyl-gamma-D-glutamyl-L-lysyl-D-alanyl-D-alanine + UDP  (cytosol)
   Genes: k141_271_279